Glycine, serine and threonine metabolism in Saccharomyces cerevisiae S288C
Subsystem of The Consensus Genome-Scale Metabolic Model of Yeast (hongzhonglu/digital_cell_course), a genome-scale metabolic model of Saccharomyces cerevisiae S288C. It holds 25 reactions and 21 genes.

1. aspartate kinase, EC 2.7.2.4
   ATP + L-aspartate -> 4-phospho-L-aspartate + ADP  (cytoplasm)
   Genes: HOM3 [YER052C]
   Evidence: PMID 9315655
   KEGG R00480; MetaNetX MNXR96085

2. aspartate-semialdehyde dehydrogenase, EC 1.2.1.11
   4-phospho-L-aspartate + H+ + NADPH -> L-aspartate 4-semialdehyde + NADP(+) + phosphate  (cytoplasm)
   Genes: HOM2 [YDR158W]
   Evidence: PMID 2570346
   KEGG R02291; MetaNetX MNXR96039

3. homoserine dehydrogenase (NADH), EC 1.1.1.3
   H+ + L-aspartate 4-semialdehyde + NADH -> L-homoserine + NAD  (cytoplasm)
   Genes: HOM6 [YJR139C]
   Evidence: PMID 8500624, 11341914
   KEGG R01775; MetaNetX MNXR100734

4. homoserine kinase, EC 2.7.1.39
   ATP + L-homoserine -> ADP + H+ + O-phospho-L-homoserine  (cytoplasm)
   Genes: THR1 [YHR025W]
   Evidence: PMID 8973190
   KEGG R01771; MetaNetX MNXR100737

5. threonine synthase, EC 4.2.3.1
   H2O + O-phospho-L-homoserine -> L-threonine + phosphate  (cytoplasm)
   Genes: THR4 [YCR053W]
   Evidence: PMID 8082795
   KEGG R01466; MetaNetX MNXR104846

6. threonine aldolase, EC 4.1.2.48
   L-threonine -> acetaldehyde + L-glycine  (cytoplasm)
   Genes: GLY1 [YEL046C]
   Evidence: PMID 9151955
   KEGG R00751; MetaNetX MNXR104833

7. glycine hydroxymethyltransferase, EC 2.1.2.1
   L-serine + THF <-> 5,10-methylenetetrahydrofolate + H2O + L-glycine  (cytoplasm)
   Genes: SHM2 [YLR058C]
   Evidence: PMID 8852837
   KEGG R00945; MetaNetX MNXR100142
   Note: alternative MetaNetX ID MNXR124474 (PR #220)

8. homoserine dehydrogenase (NADP), EC 1.1.1.3
   H+ + L-aspartate 4-semialdehyde + NADPH -> L-homoserine + NADP(+)  (cytoplasm)
   Genes: HOM6 [YJR139C]
   Evidence: PMID 8500624
   KEGG R01775; MetaNetX MNXR100734

9. L-allo-threonine dehydrogenase, EC 1.1.1.381
   L-allothreonine + NADP(+) <-> H+ + L-2-amino-3-oxobutanoate + NADPH  (cytoplasm)
   Genes: ORA1 [YMR226C]
   Evidence: PMID 12535615
   KEGG R10851; MetaNetX MNXR96121

10. glycine C-acetyltransferase
   CoA + L-2-amino-3-oxobutanoate -> acetyl-CoA + L-glycine  (cytoplasm)
   Evidence: PMID 3086094
   KEGG R00371; MetaNetX MNXR100313

11. L-2-amino-3-oxobutanoate decarboxylation (spontaneous)
   H+ + L-2-amino-3-oxobutanoate -> aminoacetone + CO2  (cytoplasm)
   KEGG R03758; MetaNetX MNXR95851

12. Aminoacetone:oxygen oxidoreductase(deaminating)(flavin-containing)
   aminoacetone + H2O + oxygen -> ammonium + hydrogen peroxide + methylglyoxal  (cytoplasm)
   Evidence: PMID 3086094
   KEGG R02529; MetaNetX MNXR95149

13. L-serine dehydrogenase, EC 1.1.1.381
   L-serine + NADP(+) -> H+ + L-alpha-formylglycine + NADPH  (cytoplasm)
   Genes: ORA1 [YMR226C]
   Evidence: PMID 12535615
   KEGG R06126; MetaNetX MNXR101242

14. glycine hydroxymethyltransferase, EC 2.1.2.1
   L-serine + THF <-> 5,10-methylenetetrahydrofolate + H2O + L-glycine  (mitochondrion)
   Genes: SHM1 [YBR263W]
   Evidence: PMID 22672422, 8852837
   KEGG R00945; MetaNetX MNXR100142
   Note: alternative MetaNetX ID MNXR124474 (PR #220)

15. glycine cleavage system, EC 1.4.4.2, 1.8.1.4, 2.1.2.10
   L-glycine + NAD + THF -> 5,10-methylenetetrahydrofolate + ammonium + CO2 + NADH  (mitochondrion)
   Genes: GCV3 [YAL044C] and GCV1 [YDR019C] and LPD1 [YFL018C] and GCV2 [YMR189W]

16. glycine-cleavage complex (lipoamide), EC 1.2.4.2, 1.4.4.2, 1.8.1.4, 2.1.2.10, 2.3.1.61
   dihydrolipoamide + NAD -> H+ + lipoamide + NADH  (mitochondrion)
   Genes: (GCV3 [YAL044C] and GCV1 [YDR019C] and LPD1 [YFL018C] and GCV2 [YMR189W]) or (KGD2 [YDR148C] and LPD1 [YFL018C] and KGD1 [YIL125W])
   KEGG R01698; MetaNetX MNXR100066

17. L-allo-threonine aldolase, EC 4.1.2.48
   L-allothreonine -> acetaldehyde + L-glycine  (cytoplasm)
   Genes: GLY1 [YEL046C]
   Evidence: PMID 9151955
   KEGG R06171; MetaNetX MNXR104834

18. L-threonine deaminase, EC 4.3.1.19
   L-threonine -> 2-oxobutanoate + ammonium  (mitochondrion)
   Genes: ILV1 [YER086W]
   Evidence: PMID 3289762
   KEGG R00996; MetaNetX MNXR104714

19. phosphoglycerate dehydrogenase, EC 1.1.1.399, 1.1.1.95
   3-phosphonato-D-glycerate(3-) + NAD -> 3-phospho-hydroxypyruvate + H+ + NADH  (cytoplasm)
   Genes: SER3 [YER081W] or SER33 [YIL074C]
   Evidence: PMID 12525494
   KEGG R01513; MetaNetX MNXR102527

20. phosphoserine transaminase, EC 2.6.1.52
   3-phospho-hydroxypyruvate + L-glutamate -> 2-oxoglutarate + 3-phospho-serine  (cytoplasm)
   Genes: SER1 [YOR184W]
   Evidence: PMID 8017107
   KEGG R04173; MetaNetX MNXR103225

21. phosphoglycerate dehydrogenase, EC 1.1.1.95
   NAD + 2-hydroxyglutarate <-> 2-oxoglutarate + H+ + NADH  (cytoplasm)
   Genes: SER33 [YIL074C] or SER3 [YER081W]
   KEGG R08198; MetaNetX MNXR111769
   Note: metabolites observed in metabolomics data (PR #156)

22. phosphoserine phosphatase (L-serine), EC 3.1.3.3
   3-phospho-serine + H2O -> L-serine + phosphate  (cytoplasm)
   Genes: SER2 [YGR208W]
   Evidence: PMID 1326413
   KEGG R00582; MetaNetX MNXR103260

23. cystathionine beta-synthase, EC 4.2.1.22
   L-homocysteine + L-serine -> H2O + L-cystathionine  (cytoplasm)
   Genes: CYS4 [YGR155W]
   Evidence: PMID 10766767
   KEGG R01290; MetaNetX MNXR97019

24. acid phosphatase / phosphotransferase, EC 3.1.3.-
   H2O + O-phospho-L-threonine -> L-threonine + phosphate  (cytoplasm)
   MetaNetX MNXR103332
   Note: added after the Biolog update (PR #149); rhea:30579;O-phospho-L-threonine_P Source

25. D-O-Phosphoserine phosphohydrolase, EC 3.1.3.3
   H2O + O-phosphonatooxy-D-serine(2-) <-> phosphate + D-Serine  (cytoplasm)
   KEGG R02853; MetaNetX MNXR103265
   Note: added after the Biolog update (PR #149); rhea:24873;O-phosphonatooxy-D-serine(2-)_P Source

Genes: HOM3, HOM2, CYS4, GCV3, GCV1, LPD1, GCV2, SHM2, SHM1, KGD2, KGD1, HOM6, THR1, GLY1, ORA1, ILV1, SER3, SER33, SER2, SER1, THR4